SRR9205544.asm1 (Gibbons-Lab/2021_microbiome_course_data): Heavy Metal Tolerance
Organism: an organism or community that the file does not name
4 reactions and 2 genes.
The model file names no subsystems; reactions are grouped by the subsystem or pathway that their identifiers have in BiGG, VMH, KEGG or MetaCyc, so a group may be only a fragment of its pathway.

reaction | equation | compartment | EC | gene rule | PMID
CD2t5: Cadmium  Cd2  transport out via proton antiport  cytosolexternal | Cadmium [cytosol] + H+ [periplasm] -> Cadmium [extracellular space] + H+ [cytosol] | several | - | k141_14_56 and k141_80_23 | -
CD2t6: Cadmium  Cd2  transport out via proton antiport  periplasmexternal | Cadmium [periplasm] + H+ [periplasm] -> Cadmium [extracellular space] + H+ [cytosol] | several | - | k141_14_56 and k141_80_23 | -
ZN2t5: Zinc  Zn2  transport out via proton antiport  cytosolexternal | H+ [periplasm] + Zinc [cytosol] -> H+ [cytosol] + Zinc [extracellular space] | several | - | k141_14_56 and k141_80_23 | -
ZN2t6: Zinc  Zn2  transport out via proton antiport  periplasmexternal | H+ [periplasm] + Zinc [periplasm] -> H+ [cytosol] + Zinc [extracellular space] | several | - | k141_14_56 and k141_80_23 | -

Genes: k141_14_56, k141_80_23